Pathway: Arginine biosynthesis - Methylocystis sp. SB2
KEGG pathway mesz00220
Organism: Methylocystis sp. SB2 (Prokaryotes > Bacteria > Alphaproteobacteria > Methylocystis)
The steps and any description are KEGG's general ones. This genome's genes are matched to them by orthology.
Only part of this genome's gene assignments is listed here.
Class: Metabolism > Amino acid metabolism

[Ornithine biosynthesis, glutamate => ornithine (module M00028, complete in this genome)]
1. L-Glutamate => N-Acetyl-L-glutamate. Acetyl-CoA + L-Glutamate <=> CoA + N-Acetyl-L-glutamate (R00259, EC 2.3.1.1). Catalysed by glutamate N-acetyltransferase / amino-acid N-acetyltransferase: argJ (LNB28_05245).
2. N-Acetyl-L-glutamate => N-Acetyl-L-glutamate 5-phosphate. ATP + N-Acetyl-L-glutamate <=> ADP + N-Acetyl-L-glutamate 5-phosphate (R02649, EC 2.7.2.8). Catalysed by acetylglutamate kinase: argB (LNB28_05860).
3. N-Acetyl-L-glutamate 5-phosphate => N-Acetyl-L-glutamate 5-semialdehyde. N-Acetyl-L-glutamate 5-semialdehyde + Orthophosphate + NADP+ <=> N-Acetyl-L-glutamate 5-phosphate + NADPH + H+ (R03443, EC 1.2.1.38). Catalysed by N-acetyl-gamma-glutamyl-phosphate reductase: argC (LNB28_03405).
4. N-Acetyl-L-glutamate 5-semialdehyde => N-Acetylornithine. Reaction R02283.
5. N-Acetylornithine => L-Ornithine. N-Acetylornithine + H2O <=> Acetate + L-Ornithine (R00669, EC 3.5.1.16). Catalysed by acetylornithine deacetylase: argE (LNB28_00065). Alternatively: N-Acetylornithine + L-Glutamate <=> L-Ornithine + N-Acetyl-L-glutamate (R02282, EC 2.3.1.35). Catalysed by glutamate N-acetyltransferase / amino-acid N-acetyltransferase: argJ.

[Ornithine-ammonia cycle (module M00978, complete in this genome)]
1. Ammonia => L-Glutamine. ATP + L-Glutamate + Ammonia <=> ADP + Orthophosphate + L-Glutamine (R00253, EC 6.3.1.2). Catalysed by glutamine synthetase: glnA (LNB28_15760).
2. L-Glutamine => Carbamoyl phosphate. 2 ATP + L-Glutamine + HCO3- + H2O <=> 2 ADP + Orthophosphate + L-Glutamate + Carbamoyl phosphate (R00575, EC 6.3.5.5). Catalysed by carbamoyl-phosphate synthase large subunit: carB (LNB28_00495); carbamoyl-phosphate synthase small subunit: carA (LNB28_02515).
3. Carbamoyl phosphate => L-Citrulline. Carbamoyl phosphate + L-Ornithine <=> Orthophosphate + L-Citrulline (R01398, EC 2.1.3.3). Catalysed by ornithine carbamoyltransferase: argF (LNB28_10865).
4. L-Citrulline => N-(L-Arginino)succinate. Reaction R01954.
5. N-(L-Arginino)succinate => L-Arginine. N-(L-Arginino)succinate <=> Fumarate + L-Arginine (R01086, EC 4.3.2.1). Catalysed by argininosuccinate lyase: argH (LNB28_10625).
6. L-Arginine => CO2 + Ammonia. Reaction R13308.

[Further reactions]
* N-Acetyl-L-citrulline => L-Citrulline. N-Acetyl-L-citrulline + H2O <=> Acetate + L-Citrulline (R09107, EC 3.5.1.16). Catalysed by acetylornithine deacetylase: argE.
* L-Glutamate <=> Ammonia. L-Glutamate + NAD+ + H2O <=> 2-Oxoglutarate + Ammonia + NADH + H+ (R00243, EC 1.4.1.2). Catalysed by glutamate dehydrogenase: LNB28_06060.
* L-Glutamine => Ammonia. L-Glutamine + H2O <=> L-Glutamate + Ammonia (R00256, EC 3.5.1.2, 6.3.5.5). Catalysed by glutaminase: glsA (LNB28_17240); carbamoyl-phosphate synthase large subunit: carB; carbamoyl-phosphate synthase small subunit: carA; phosphoribosylformylglycinamidine synthase subunit PurQ / glutaminase: purQ (LNB28_05105).
* 2-Oxoglutarate => L-Glutamate. L-Aspartate + 2-Oxoglutarate <=> Oxaloacetate + L-Glutamate (R00355, EC 2.6.1.1). Catalysed by aspartate aminotransferase: LNB28_16520.

[Modules complete in this genome]
* Ornithine biosynthesis, glutamate => ornithine (M00028)
* Ornithine-ammonia cycle (M00978)
